One subsystem of Lactobacillus kunkeei strain MP2 (Tjmoutinho/Lactobacillus), a genome-scale metabolic model of Apilactobacillus kunkeei: 3 reactions and 3 genes.
The model file names no subsystems; reactions are grouped by the subsystem or pathway that their identifiers have in BiGG, VMH, KEGG or MetaCyc, so a group may be only a fragment of its pathway.

reaction | equation | compartment | EC | gene rule | PMID
glutamate racemase | L-Glutamate ⇌ D-Glutamate | cytosol | 5.1.1.3 | 148814_._16_._peg_._1414 or 148814_._16_._peg_._855 | -
UDP-N-acetylmuramoyl-L-alanine:D-glutamate ligase(ADP-forming) | ATP + D-Glutamate + UDP-N-acetylmuramoyl-L-alanine → ADP + Phosphate + H+ + UDP-N-acetylmuramoyl-L-alanyl-D-glutamate | cytosol | 6.3.2.9 | 148814_._16_._peg_._1060 | -
UDP-N-acetylmuramate:L-alanine ligase (ADP-forming) | ATP + L-Alanine + UDP-MurNAc → ADP + Phosphate + H+ + UDP-N-acetylmuramoyl-L-alanine | cytosol | 6.3.2.8 | - | -

Subsystem: D-Glutamine and D-glutamate metabolism